Biosynthesis of ansamycins in Oenococcus oeni (strain ATCC BAA-331 / PSU-1)
Subsystem of Path2Models BMID000000141022, a genome-scale metabolic model of Oenococcus oeni (strain ATCC BAA-331 / PSU-1). It holds 1 reaction and 1 gene.
The model assigns no subsystems; reactions are grouped by the KEGG pathway of their KEGG reaction, so a group may be only a fragment of its pathway. Arrows are two-way because the pipeline did not curate directions.

- sedoheptulose 7-phosphate(2-) + 1-deoxy-1-imino-D-erythrose 4-phosphate <-> 3-amino-3-deoxy-D-fructose 6-phosphate + D-ribose 5-phosphate in the intracellular. sedoheptulose-7-phosphate:D-glyceraldehyde-3-phosphate glycolaldehydetransferase (EC 2.2.1.-, 2.2.1.1), encoded by OEOE_1480. KEGG R06590.